Cysteine and methionine metabolism - Streptococcus agalactiae CNCTC 10/84
KEGG pathway sagn00270
Organism: Streptococcus agalactiae CNCTC 10/84 (Prokaryotes > Bacteria > Bacilli > Streptococcus)
The steps and any description are KEGG's general ones. This genome's genes are matched to them by orthology.
Class: Metabolism > Amino acid metabolism

Cysteine biosynthesis, serine => cysteine (module M00021, complete in this genome)
1) L-Serine <=> O-Acetyl-L-serine. L-Serine + Acetyl-CoA <=> O-Acetyl-L-serine + CoA (R00586, EC 2.3.1.30). Catalysed by serine O-acetyltransferase: cysE (W903_0268).
2) O-Acetyl-L-serine + Hydrogen sulfide => L-Cysteine. O-Acetyl-L-serine + Hydrogen sulfide <=> L-Cysteine + Acetate (R00897, EC 2.5.1.47). Catalysed by cysteine synthase: cysK (W903_0388).

Methionine biosynthesis, aspartate => homoserine => methionine (module M00017, partly present)
1) L-Aspartate => 4-Phospho-L-aspartate. ATP + L-Aspartate <=> ADP + 4-Phospho-L-aspartate (R00480, EC 2.7.2.4). Catalysed by aspartate kinase: W903_0398.
2) 4-Phospho-L-aspartate => L-Aspartate 4-semialdehyde. L-Aspartate 4-semialdehyde + Orthophosphate + NADP+ <=> 4-Phospho-L-aspartate + NADPH + H+ (R02291, EC 1.2.1.11). Catalysed by aspartate-semialdehyde dehydrogenase: asd (W903_1140).
3) L-Aspartate 4-semialdehyde <=> L-Homoserine. L-Homoserine + NAD+ <=> L-Aspartate 4-semialdehyde + NADH + H+ (R01773, EC 1.1.1.3). Catalysed by homoserine dehydrogenase: W903_1204. Alternatively: L-Homoserine + NADP+ <=> L-Aspartate 4-semialdehyde + NADPH + H+ (R01775, EC 1.1.1.3). Catalysed by homoserine dehydrogenase: W903_1204.
4) L-Homoserine <=> O-Succinyl-L-homoserine. Reaction R01777. No gene is listed for this step.
5) O-Succinyl-L-homoserine => L-Cystathionine. Reaction R03260. No gene is listed for this step.
6) From the product of step 3: L-Homoserine => O-Phospho-L-homoserine. ATP + L-Homoserine <=> ADP + O-Phospho-L-homoserine (R01771, EC 2.7.1.39). Catalysed by homoserine kinase: thrB (W903_1203).
7) O-Phospho-L-homoserine => L-Cystathionine. Reaction R13363. No gene is listed for this step.
8) L-Cystathionine => L-Homocysteine. L-Cystathionine + H2O <=> L-Homocysteine + Ammonia + Pyruvate (R01286, EC 4.4.1.13). Catalysed by cysteine-S-conjugate beta-lyase: W903_1583.
9) L-Homocysteine => L-Methionine. 5-Methyltetrahydrofolate + L-Homocysteine <=> Tetrahydrofolate + L-Methionine (R00946, EC 2.1.1.13). Catalysed by methionine synthase / methylenetetrahydrofolate reductase (NADH): W903_1954. Alternatively: 5-Methyltetrahydropteroyltri-L-glutamate + L-Homocysteine <=> Tetrahydropteroyltri-L-glutamate + L-Methionine (R04405, EC 2.1.1.14). Catalysed by 5-methyltetrahydropteroyltriglutamate--homocysteine methyltransferase: metE (W903_1955).

Cysteine biosynthesis, methionine => cysteine (module M00609, partly present)
1) L-Methionine => S-Adenosyl-L-methionine. Orthophosphate + Diphosphate + S-Adenosyl-L-methionine <=> ATP + L-Methionine + H2O (R00177, EC 2.5.1.6). Catalysed by S-adenosylmethionine synthetase: metK (W903_0922).
2) S-Adenosyl-L-methionine => S-Adenosyl-L-homocysteine. Reaction R10404. No gene is listed for this step.
3) S-Adenosyl-L-homocysteine => S-Ribosyl-L-homocysteine. S-Adenosyl-L-homocysteine + H2O <=> S-Ribosyl-L-homocysteine + Adenine (R00194, EC 3.2.2.9). Catalysed by adenosylhomocysteine nucleosidase: mtnN (W903_1539).
4) S-Ribosyl-L-homocysteine => L-Homocysteine. S-Ribosyl-L-homocysteine <=> (S)-4,5-Dihydroxypentane-2,3-dione + L-Homocysteine (R01291, EC 4.4.1.21). Catalysed by S-ribosylhomocysteine lyase: W903_0360.
5) L-Homocysteine => L-Cystathionine. Reaction R10305. No gene is listed for this step.
6) L-Cystathionine <=> L-Cysteine. Reaction R01001. No gene is listed for this step.

Further reactions
- 5'-Methylthioadenosine => 5-Methylthio-D-ribose. 5'-Methylthioadenosine + H2O <=> Adenine + 5-Methylthio-D-ribose (R01401, EC 3.2.2.9). Catalysed by adenosylhomocysteine nucleosidase: mtnN.
- L-Homocysteine => L-Methionine. S-Methyl-L-methionine + L-Homocysteine <=> 2 L-Methionine (R11063, EC 2.1.1.10). Catalysed by homocysteine S-methyltransferase: mmuM (W903_1319).
- 2-Oxobutanoate <=> (S)-2-Aminobutanoate. (S)-2-Aminobutanoate + 2-Oxoglutarate <=> 2-Oxobutanoate + L-Glutamate (R10991, EC 2.6.1.42). Catalysed by branched-chain amino acid aminotransferase: ilvE (W903_1235).
- L-Cysteine <=> Pyruvate. L-Cysteine + H2O <=> Hydrogen sulfide + Pyruvate + Ammonia (R00782, EC 4.4.1.13). Catalysed by cysteine-S-conjugate beta-lyase: W903_1583.
- Mercaptopyruvate => 3-Mercaptolactate. 3-Mercaptolactate + NAD+ <=> Mercaptopyruvate + NADH + H+ (R03104, EC 1.1.1.27). Catalysed by L-lactate dehydrogenase: W903_0186, W903_1026.
- L-Cystine => Thiocysteine. L-Cystine + H2O <=> Pyruvate + Ammonia + Thiocysteine (R02408, EC 4.4.1.13). Catalysed by cysteine-S-conjugate beta-lyase: W903_1583.
- L-Serine => Dehydroalanine. L-Serine <=> Dehydroalanine + H2O (R00590, EC 4.3.1.17). Catalysed by L-serine dehydratase: sdaAB (W903_2048), sdaAA (W903_2049).
- O-Phospho-L-serine <=> 3-Phosphonooxypyruvate. O-Phospho-L-serine + 2-Oxoglutarate <=> 3-Phosphonooxypyruvate + L-Glutamate (R04173, EC 2.6.1.52). Catalysed by phosphoserine aminotransferase: serC (W903_1568).
- 3-Phosphonooxypyruvate <=> 3-Phospho-D-glycerate. 3-Phospho-D-glycerate + NAD+ <=> 3-Phosphonooxypyruvate + NADH + H+ (R01513, EC 1.1.1.95). Catalysed by D-3-phosphoglycerate dehydrogenase / 2-oxoglutarate reductase: W903_1566.
- O-Phospho-L-serine => L-Cysteine. O-Phospho-L-serine + Hydrogen sulfide <=> L-Cysteine + Orthophosphate (R07274, EC 2.5.1.47). Catalysed by cysteine synthase: cysK.
- L-Methionine S-oxide => L-Methionine. L-Methionine + Thioredoxin disulfide + H2O <=> L-Methionine S-oxide + Thioredoxin (R02025, EC 1.8.4.14). Catalysed by L-methionine (R)-S-oxide reductase: W903_0918.

Modules complete in this genome
- Cysteine biosynthesis, serine => cysteine (M00021)
